AGORA2 Escherichia coli H591: Lysine metabolism
Organism: Escherichia coli H591
21 reactions and 23 genes.

1. Lysine biosynthesis AAA pathway 2/AcetylCoA to Lysine
   N2-Acetyl-L-aminoadipyl-delta-phosphate + NADPH → N2-Acetyl-L-aminoadipate semialdehyde + NADP+ + phosphate  (cytosol)
   Genes: ECPG_RS06050 or WP_001289162.1 or WP_000799956.1

2. N2-(D-1-carboxylethyl)-L-lysine:NADP+ oxidoreductase (L-lysine-forming)
   H2O + Lysopine + NADP+ ⇌ H+ + L-lysine + NADPH + Pyruvate  (cytosol)
   Genes: ECPG_RS21605 or WP_001295331.1

3. Lysine 2,3-aminomutase (EC 5.4.3.2)
   L-lysine ⇌ (3S)-3,6-Diaminohexanoate  (cytosol)
   Genes: ECPG_RS02460

4. lysine decarboxylase, EC 4.1.1.18
   H+ + L-lysine → 1,5-Diaminopentane + CO2  (cytosol)
   Genes: (WP_000978647.1 or WP_001295380.1) or ECPG_RS02530 or ECPG_RS00175

5. Cadaverine aminotranferase
   1,5-Diaminopentane + 2-Oxoglutarate → L-glutamate + H2O + H+ + Piperideine  (cytosol)

6. 5-aminopentanoate:2-oxoglutarate aminotransferase, EC 2.6.1.48
   5-Aminopentanoate + 2-Oxoglutarate ⇌ L-glutamate + 5-Oxopentanoate  (cytosol)

7. succinyldiaminopimelate transaminase, EC 2.6.1.17
   2-Oxoglutarate + N-Succinyl-LL-2,6-diaminoheptanedioate ⇌ L-glutamate + N-Succinyl-2-L-amino-6-oxoheptanedioate  (cytosol)
   Genes: 656408.3.3769_8.peg

8. glutarate-semialdehyde:NAD+ oxidoreductase, EC 1.2.1.20
   H2O + NAD+ + 5-Oxopentanoate ⇌ Glutarate + 2 H+ + NADH  (cytosol)

9. glutaryl-CoA synthetase, EC 6.2.1.6
   ATP + CoA + Glutarate → ADP + glutaryl-CoA(5-) + phosphate  (cytosol)

10. Piperideine dehydrogenase, EC 1.5.1
   2 H2O + NAD+ + Piperideine → 5-Aminopentanoate + H+ + NADH  (cytosol)

11. Lysine racemase
   L-lysine ⇌ D-lysine  (cytosol)
   Genes: ECPG_RS11705 or ECPG_RS03965

12. D-2,6-Diaminohexanoic acid 5,6-aminomutase
   D-lysine ⇌ 2,5-Diaminohexanoate  (cytosol)
   Genes: WP_000045305.1

13. 4-hydroxy-tetrahydrodipicolinate synthase
   L-Aspartate 4-semialdehyde + Pyruvate ⇌ 4-hydroxy-tetrahydrodipicolinate + H2O + H+  (cytosol)
   Genes: 656408.3.2763.peg

14. 4-hydroxy-tetrahydrodipicolinate reductase
   4-hydroxy-tetrahydrodipicolinate + H+ + NADH ⇌ H2O + NAD+ + 2,3,4,5-Tetrahydrodipicolinate  (cytosol)
   Genes: 656408.3.4978.peg

15. tetrahydrodipicolinate succinylase, EC 2.3.1.117
   H2O + Succinyl-CoA + 2,3,4,5-Tetrahydrodipicolinate → CoA + N-Succinyl-2-L-amino-6-oxoheptanedioate  (cytosol)
   Genes: 656408.3.5128.peg

16. N-acetyl-L,L-diaminopimelate deacetylase, EC 3.5.1.47
   H2O + N6-Acetyl-LL-2,6-diaminoheptanedioate ⇌ LL-2,6-Diaminoheptanedioate + Acetate  (cytosol)
   Genes: 656408.3.4277_17.peg

17. diaminopimelate epimerase, EC 5.1.1.7
   LL-2,6-Diaminoheptanedioate ⇌ meso-2,6-Diaminoheptanedioate  (cytosol)
   Genes: ECPG_RS04145 or WP_001160654.1

18. diaminopimelate decarboxylase, EC 4.1.1.20
   meso-2,6-Diaminoheptanedioate + H+ → CO2 + L-lysine  (cytosol)
   Genes: 656408.3.2401_21.peg

19. HMR 6975, EC 2.1.1.43
   S-Adenosyl-L-methionine + Peptidyl-L-lysine → Protein N6-Methyl-L-Lysine + S-Adenosyl-L-homocysteine  (cytosol)
   Genes: ECPG_RS12215

20. S-Adenosyl-L-Methionine:Cytochrome-C-L-Lysine N6-Methyltransferase, EC 2.1.1.43
   Protein N6-Methyl-L-Lysine + S-Adenosyl-L-methionine → Protein N6,N6-dimethyl-L-lysine + S-Adenosyl-L-homocysteine  (cytosol)
   Genes: ECPG_RS12215

21. succinyl-diaminopimelate desuccinylase, EC 3.5.1.18
   H2O + N-Succinyl-LL-2,6-diaminoheptanedioate → LL-2,6-Diaminoheptanedioate + Succinate  (cytosol)
   Genes: 656408.3.2753.peg

Genes: 656408.3.4978.peg, 656408.3.2763.peg, ECPG_RS06050, WP_001289162.1, WP_000799956.1, ECPG_RS21605, WP_001295331.1, WP_000045305.1, 656408.3.4277_17.peg, 656408.3.2401_21.peg, ECPG_RS04145, WP_001160654.1, ECPG_RS12215, ECPG_RS02460, WP_000978647.1, WP_001295380.1, ECPG_RS02530, ECPG_RS00175, ECPG_RS11705, ECPG_RS03965, 656408.3.2753.peg, 656408.3.3769_8.peg, 656408.3.5128.peg